Lactobacillus crispatus strain UMNLC21 (Tjmoutinho/Lactobacillus): Pyruvate metabolism
Organism: Lactobacillus crispatus
8 reactions and 9 genes.
The model file names no subsystems; reactions are grouped by the subsystem or pathway that their identifiers have in BiGG, VMH, KEGG or MetaCyc, so a group may be only a fragment of its pathway.

- 2 Cytochrome c3+ + D-Lactate <-> Pyruvate + 2 H+ + 2 Cytochrome c2+ in the cytosol. (R)-Lactate:ferricytochrome-c 2-oxidoreductase (EC 1.1.2.4), encoded by 47770__SBML_DOTUSBML_DOT__peg_._2008.
- O2 + Phosphate + Pyruvate + H+ -> CO2 + H2O2 + Acetylphosphate in the cytosol. Pyruvate:oxygen 2-oxidoreductase (phosphorylating) (EC 1.2.3.3), encoded by 47770__SBML_DOTUSBML_DOT__peg_._1261.
- H2O + ATP + Pyruvate -> Phosphate + AMP + Phosphoenolpyruvate + 3 H+ in the cytosol. ATP:pyruvate,water phosphotransferase (EC 2.7.9.2), encoded by 47770__SBML_DOTUSBML_DOT__peg_._1673.
- Phosphate + Oxaloacetate + H+ <-> H2O + CO2 + Phosphoenolpyruvate in the cytosol. phosphate:oxaloacetate carboxy-lyase (adding phosphate;phosphoenolpyruvate-forming) (EC 4.1.1.31), encoded by 47770__SBML_DOTUSBML_DOT__peg_._1154.
- NAD + D-Lactate <-> NADH + Pyruvate + H+ in the cytosol. (R)-Lactate:NAD+ oxidoreductase (EC 1.1.1.28), encoded by 47770__SBML_DOTUSBML_DOT__peg_._2008 or 47770__SBML_DOTUSBML_DOT__peg_._2008.
- 2 Cytochrome c3+ + L-Lactate <-> Pyruvate + 2 H+ + 2 Cytochrome c2+ in the cytosol. (S)-Lactate:ferricytochrome-c 2-oxidoreductase (EC 1.1.2.3), encoded by 47770__SBML_DOTUSBML_DOT__peg_._1717 or 47770__SBML_DOTUSBML_DOT__peg_._1965 or 47770__SBML_DOTUSBML_DOT__peg_._457 or 47770__SBML_DOTUSBML_DOT__peg_._860.
- Oxaloacetate + H+ -> CO2 + Pyruvate in the cytosol. oxaloacetate carboxy-lyase (pyruvate-forming) (EC 1.1.1.38, 1.1.1.40, 4.1.1.112), encoded by 47770__SBML_DOTUSBML_DOT__peg_._788.
- H2O + NAD + 2-Oxopropanal -> NADH + Pyruvate + 2 H+ in the cytosol. Pyruvaldehyde:NAD+ oxidoreductase (EC 1.2.1.22, 1.2.1.23, 1.2.1.3), no gene assigned.

Genes: 47770__SBML_DOTUSBML_DOT__peg_._1261, 47770__SBML_DOTUSBML_DOT__peg_._2008, 47770__SBML_DOTUSBML_DOT__peg_._1673, 47770__SBML_DOTUSBML_DOT__peg_._1154, 47770__SBML_DOTUSBML_DOT__peg_._788, 47770__SBML_DOTUSBML_DOT__peg_._1717, 47770__SBML_DOTUSBML_DOT__peg_._1965, 47770__SBML_DOTUSBML_DOT__peg_._457, 47770__SBML_DOTUSBML_DOT__peg_._860